# Fatty Acid Biosynthesis (SMP0408958)

Organism: Aggregatibacter aphrophilus NJ8700
Category: Metabolite Pathway / Metabolic
Propagated by homology from SMP0000919

## Description
The fatty acid biosynthesis starts from acetyl-CoA reacting either with a holo-[acp] through a 3-oxoacyl-[acp] synthase 3 resulting in an acetyl-[acp] or react with hydrogen carbonate through an ATP driven acetyl-CoA carboxylase resulting in a malonyl-CoA. Malonyl-CoA reacts with a holo-acp] through a malonyl-CoA-ACP transacylase resulting in a malonyl-[acp]. This compound can react with a KASI protein resulting in an acetyl-[acp]. A malonyl-[acp] can also react with an acetyl-[acp] through KASI and KASII or with acetyl-CoA through a beta-ketoacyl-ACP synthase to produce an acetoacetyl-[acp]. An acetoacetyl-[acp] is also known as a 3-oxoacyl-[acp]. A 3-oxoacyl-[acp] is reduced through a NDPH mediated 3-oxoacyl-[acp] reductase resulting in a (3R)-3-hydroxyacyl-[acp] (R3 hydroxydecanoyl-[acp]) which can either join the fatty acid metabolism, be dehydrated by an 3R-hydroxymyristoyl-[acp] dehydratase to produce a trans-2-enoyl-[acp] or be dehydrated by a hydroxydecanoyl-[acp] to produce a trans-delta2 decenoyl-[acp]. Trans-2-enoyl-[acp] is reduced by a NADH driven enoyl-[acp] reductase resulting in a 2,3,4-saturated fatty acyl-[acp]. This product then reacts with malonyl-[acp] through KASI and KASII resulting in a holo-acyl carrier protein and a 3- oxoacyl-[acp]. Trans-delta2 decenoyl-[acp] reacts with a 3-hydroxydecanoyl-[acp] dehydrase producing a cis-delta 3-decenoyl-ACP. This product then reacts with KASI to produce a 3-oxo-cis-delta5-dodecenoyl-[acp], which in turn is reduced by a NADPH driven 3-oxoacyl-[acp] resulting in a 3R-hydroxy cis delta5-dodecenoyl-acp. This product is dehydrated by a (3R)-hydroxymyristoyl-[acp] dehydratase resulting in a trans-delta 3- cis-delta 5-dodecenoyl-[acp] which in turn is reduced by a NADH driven enoyl-[acp] reductase resulting in a cis-delta5-dodecenoyl-acp which becomes a metabolite of fatty acid metabolism